Path2Models BMID000000141564: Amino sugar and nucleotide sugar metabolism
Organism: Haemophilus influenzae (strain 10810)
31 reactions and 38 genes.
The model assigns no subsystems; reactions are grouped by the KEGG pathway of their KEGG reaction, so a group may be only a fragment of its pathway. Arrows are two-way because the pipeline did not curate directions.

reaction | equation | compartment | EC | gene rule | PMID
D-mannose 6-phosphate 1,6-phosphomutase | alpha-D-mannose 1-phosphate(2-) <-> D-mannopyranose 6-phosphate(2-) | intracellular | 5.4.2.8 | HIB_08740 | -
D-mannose-6-phosphate aldose-ketose-isomerase | beta-D-fructofuranose 6-phosphate(2-) <-> D-mannopyranose 6-phosphate(2-) | intracellular | 5.3.1.8 | HIB_18880 | -
UDP-glucose 4-epimerase | UDP-D-glucose(2-) <-> UDP-alpha-D-galactose | intracellular | 5.1.3.2 | HIB_04650 or MetaCyc_GHI0_489_MONOMER | -
UDP-glucose:alpha-D-galactose-1-phosphate uridylyltransferase | alpha-D-galactose 1-phosphate(2-) + UDP-D-glucose(2-) <-> alpha-D-glucose 1-phosphate(2-) + UDP-alpha-D-galactose | intracellular | 2.7.7.12 | HIB_09530 or MetaCyc_GHI0_1004_MONOMER | -
UTP:alpha-D-glucose-1-phosphate uridylyltransferase | H(+) + diphosphate(3-) + UDP-D-glucose(2-) <-> H(+) + UTP (3-) + alpha-D-glucose 1-phosphate(2-) | intracellular | 2.7.7.9 | HIB_09450 or MetaCyc_GHI0_996_MONOMER | -
ATP:alpha-D-glucose-1-phosphate adenylyltransferase | H(+) + ATP + alpha-D-glucose 1-phosphate(2-) <-> diphosphate(3-) + ADP-D-glucose | intracellular | 2.7.7.27 | HIB_15280 or MetaCyc_GHI0_1582_MONOMER | -
UTP:N-acetyl-alpha-D-glucosamine-1-phosphate uridylyltransferase | H(+) + diphosphate(3-) + UDP-N-acetyl-alpha-D-glucosamine(2-) <-> H(+) + UTP (3-) + N-acetyl-alpha-D-glucosamine 1-phosphate(2-) | intracellular | 2.7.7.23 | HIB_07710 or MetaCyc_GHI0_812_MONOMER | -
Acetyl-CoA:D-glucosamine-1-phosphate N-acetyltransferase | H(+) + CoA + N-acetyl-alpha-D-glucosamine 1-phosphate(2-) <-> acetyl-CoA(4-) + alpha-D-glucosamine 1-phosphate(1-) | intracellular | 2.3.1.157 | HIB_07710 or MetaCyc_GHI0_812_MONOMER | -
acetyl-CoA:D-glucosamine-6-phosphate N-acetyltransferase | H(+) + CoA + N-acetyl-D-glucosamine 6-phosphate <-> acetyl-CoA(4-) + 2-ammonio-2-deoxy-D-glucopyranose 6-phosphate(1-) | intracellular | 2.3.1.4 | HIB_01930 | -
L-glutamine:D-fructose-6-phosphate isomerase (deaminating) | L-glutamine zwitterion + beta-D-fructofuranose 6-phosphate(2-) <-> 2-ammonio-2-deoxy-D-glucopyranose 6-phosphate(1-) + L-glutamate | intracellular | 2.6.1.16 | HIB_05380 or HIB_01940 or HIB_14720 or MetaCyc_GHI0_564_MONOMER | -
D-glucosamine-6-phosphate aminohydrolase (ketol isomerizing) | H2O + 2-ammonio-2-deoxy-D-glucopyranose 6-phosphate(1-) <-> NH4(+) + beta-D-fructofuranose 6-phosphate(2-) | intracellular | 3.5.99.6 | HIB_01940 or HIB_14720 or HIB_05380 or MetaCyc_GHI0_210_MONOMER | -
alpha-D-Glucose 6-phosphate ketol-isomerase | beta-D-fructofuranose 6-phosphate(2-) <-> alpha-D-glucose 6-phosphate(2-) | intracellular | 5.3.1.9 | HIB_17610 or MetaCyc_GHI0_1815_MONOMER | -
Protein-N(pai)-phosphohistidine:sugar N(pai)-phosphotransferase | 2 H(+) + alpha-D-glucose 6-phosphate(2-) + Protein histidine <-> D-glucopyranose + Protein N(pi)-phospho-L-histidine | intracellular | 2.7.1.69 | HIB_18890 | -
Protein-N(pai)-phosphohistidine:sugar N(pai)-phosphotransferase | 2 H(+) + N-acetyl-beta-muramate 6-phosphate + Protein histidine <-> N-acetylmuramate + Protein N(pi)-phospho-L-histidine | intracellular | 2.7.1.69 | HIB_18890 | -
alpha-D-Glucose 1-phosphate 1,6-phosphomutase | alpha-D-glucose 6-phosphate(2-) <-> alpha-D-glucose 1-phosphate(2-) | intracellular | 5.4.2.10, 5.4.2.2, 5.4.2.5, 5.4.2.6, 5.4.2.8 | MetaCyc_GHI0_923_MONOMER | -
N-Acetyl-D-glucosamine-6-phosphate amidohydrolase | H2O + N-acetyl-D-glucosamine 6-phosphate <-> acetate + 2-ammonio-2-deoxy-D-glucopyranose 6-phosphate(1-) | intracellular | 3.5.1.25 | HIB_01930 or MetaCyc_GHI0_209_MONOMER | -
D-Glucosamine 1-phosphate 1,6-phosphomutase | alpha-D-glucosamine 1-phosphate(1-) <-> 2-ammonio-2-deoxy-D-glucopyranose 6-phosphate(1-) | intracellular | 5.4.2.10, 5.4.2.2 | HIB_16730 or MetaCyc_GHI0_1726_MONOMER | -
UTP:alpha-D-galactose-1-phosphate uridylyltransferase | H(+) + diphosphate(3-) + UDP-alpha-D-galactose <-> H(+) + UTP (3-) + alpha-D-galactose 1-phosphate(2-) | intracellular | 2.7.7.10 | HIB_09530 or MetaCyc_GHI0_1004_MONOMER | -
ATP:D-galactose 1-phosphotransferase | H(+) + alpha-D-galactose 1-phosphate(2-) + ADP <-> ATP + D-galactopyranose | intracellular | 2.7.1.6 | HIB_09520 | -
CTP:N-acetylneuraminate cytidylyltransferase | H(+) + diphosphate(3-) + CMP-N-acetyl-beta-neuraminate <-> N-acetylneuraminate + CTP(3-) | intracellular | 2.7.7.43 | HIB_14310 | -
D-Mannitol:NAD+ 2-oxidoreductase | pyruvate + N-acetyl-alpha-D-mannosamine <-> N-acetylneuraminate | intracellular | 4.1.3.3 | HIB_01950 | -
CTP:N-glycoloylneuraminate cytidylyltransferase | H(+) + diphosphate(3-) + CMP-N-glycoloyl-beta-neuraminate(2-) <-> N-glycoloylneuraminate + CTP(3-) | intracellular | 2.7.7.43 | HIB_14310 | -
D-Mannitol:NAD+ 2-oxidoreductase | H(+) + N-acetyl-D-glucosamine 6-phosphate + ADP <-> N-acetyl-D-glucosamine + ATP | intracellular | 2.7.1.59 | HIB_02330 | -
chitobiose N-acetylglucosaminohydrolase | N,N'-diacetylchitobiose + H2O <-> 2 N-acetyl-D-glucosamine | intracellular | 3.2.1.52 | HIB_10980 or MetaCyc_GHI0_1150_MONOMER | -
Phosphoenolpyruvate:UDP-N-acetyl-D-glucosamine 1-carboxyvinyl-transferase | UDP-N-acetyl-alpha-D-glucosamine(2-) + phosphoenolpyruvate <-> UDP-N-acetyl-3-O-(1-carboxylatovinyl)-alpha-D-glucosamine + phosphate | intracellular | 2.5.1.7 | HIB_12390 or MetaCyc_GHI0_1291_MONOMER | -
UDP-N-acetylmuramate:NADP+ oxidoreductase | H(+) + NADH(2-) + UDP-N-acetyl-3-O-(1-carboxylatovinyl)-alpha-D-glucosamine <-> UDP-N-acetyl-alpha-D-muramate + NAD(+) | intracellular | 1.1.1.158 | HIB_03270 | -
UDP-N-acetylmuramate:NADP+ oxidoreductase | H(+) + UDP-N-acetyl-3-O-(1-carboxylatovinyl)-alpha-D-glucosamine + NADPH <-> NADP(+) + UDP-N-acetyl-alpha-D-muramate | intracellular | 1.1.1.158 | HIB_03270 or MetaCyc_GHI0_346_MONOMER | -
N-Acetyl-D-glucosamine 6-phosphate 2-epimerase | N-acetyl-D-glucosamine 6-phosphate <-> N-acetyl-D-mannosamine-6-phosphate | intracellular | 5.1.3.9 | HIB_01980 or MetaCyc_GHI0_214_MONOMER | -
ATP:N-acyl-D-mannosamine 6-phosphotransferase | H(+) + N-acetyl-D-mannosamine-6-phosphate + ADP <-> ATP + N-acetyl-alpha-D-mannosamine | intracellular | 2.7.1.59, 2.7.1.60 | HIB_01970 | -
UDP-N-acetyl-D-glucosamine 2-epimerase | H2O + UDP-N-acetyl-alpha-D-glucosamine(2-) <-> H(+) + UDP + N-acetyl-alpha-D-mannosamine | intracellular | 3.2.1.-, 3.2.1.183, 5.1.3.14 | - | -
UDP-N-acetyl-D-glucosamine 2-epimerase | UDP-N-acetyl-alpha-D-glucosamine(2-) <-> UDP-N-acetyl-alpha-D-mannosamine | intracellular | 5.1.3.14 | - | -